# Cardiolipin Biosynthesis CL(a-13:0/a-17:0/a-17:0/i-20:0) (SMP0044357, PW045261)

Organism: Homo sapiens
Category: Disease

## Description
Cardiolipin (CL) is an important component of the inner mitochondrial membrane where it constitutes about 20% of the total lipid composition. It is essential for the optimal function of numerous enzymes that are involved in mitochondrial energy metabolism. (Wikipedia) Cardiolipin biosynthesis occurs mainly in the mitochondria, but there also exists an alternative synthesis route for CDP-diacylglycerol that takes place in the endoplasmic reticulum. This second route may supplement this pathway. All membrane-localized enzymes are coloured dark green in the image. First, dihydroxyacetone phosphate (or glycerone phosphate) from glycolysis is used by the cytosolic enzyme glycerol-3-phosphate dehydrogenase [NAD(+)] to synthesize sn-glycerol 3-phosphate. Second, the mitochondrial outer membrane enzyme glycerol-3-phosphate acyltransferase esterifies an acyl-group to the sn-1 position of sn-glycerol 3-phosphate to form 1-acyl-sn-glycerol 3-phosphate (lysophosphatidic acid or LPA). Third, the enzyme 1-acyl-sn-glycerol-3-phosphate acyltransferase converts LPA into phosphatidic acid (PA or 1,2-diacyl-sn-glycerol 3-phosphate) by esterifying an acyl-group to the sn-2 position of the glycerol backbone. PA is then transferred to the inner mitochondrial membrane to continue cardiolipin synthesis. Fourth, magnesium-dependent phosphatidate cytidylyltransferase catalyzes the conversion of PA into CDP-diacylglycerol. Fifth, CDP-diacylglycerol--glycerol-3-phosphate 3-phosphatidyltransferase synthesizes phosphatidylglycerophosphate (PGP). Sixth, phosphatidylglycerophosphatase and protein-tyrosine phosphatase dephosphorylates PGP to form phosphatidylglycerol (PG). Last, cardiolipin synthase catalyzes the synthesis of cardiolipin by transferring a phosphatidyl group from a second CDP-diacylglycerol to PG. It requires a divalent metal cation cofactor. Newly synthesized cardiolipins undergo remodeling, a process carried out by the enzyme tafazzin. A mutated tafazzin gene disrupts this post-synthetic remodeling and causes Barth syndrome (BTHS), an X-linked human disease (PMID: 16973164). BTHS patients seem to lack acyl specificity and consequently, many potential cardiolipin species can exist (PMID: 16226238).

## Proteins
Phosphatidate cytidylyltransferase 2 (CDS2, O95674); Cardiolipin synthase (CRLS1, Q9UJA2); CDP-diacylglycerol--glycerol-3-phosphate 3-phosphatidyltransferase, mitochondrial (PGS1, Q32NB8); Glycerol-3-phosphate acyltransferase 1, mitochondrial (GPAM, Q9HCL2); Glycerol-3-phosphate dehydrogenase [NAD(+)], cytoplasmic (GPD1, P21695); Phosphatidylglycerophosphatase and protein-tyrosine phosphatase 1 (PTPMT1, Q8WUK0); 1-acyl-sn-glycerol-3-phosphate acyltransferase epsilon (AGPAT5, Q9NUQ2)

## Metabolites
Anteisoheptadecanoyl-CoA; Anteisotridecanoyl-CoA; CDP-DG(a-13:0/a-17:0); CDP-DG(a-17:0/i-20:0); CL(a-13:0/a-17:0/a-17:0/i-20:0); Coenzyme A; Cytidine monophosphate; Cytidine triphosphate; Dihydroxyacetone phosphate; Glycerol 3-phosphate; Hydrogen Ion; LPA(a-13:0/0:0); NAD; NADH; PA(a-13:0/a-17:0); PG(a-13:0/a-17:0); PGP(a-13:0/a-17:0); Phosphate; Pyrophosphate; Water

## Reactions
1. NADH + Dihydroxyacetone phosphate + Hydrogen Ion => NAD + Glycerol 3-phosphate; catalyst: Glycerol-3-phosphate dehydrogenase [NAD(+)], cytoplasmic (GPD1)
2. Anteisotridecanoyl-CoA + Glycerol 3-phosphate => Coenzyme A + LPA(a-13:0/0:0); catalyst: Glycerol-3-phosphate acyltransferase 1, mitochondrial (GPAM)
3. Anteisoheptadecanoyl-CoA + LPA(a-13:0/0:0) => Coenzyme A + PA(a-13:0/a-17:0); catalyst: 1-acyl-sn-glycerol-3-phosphate acyltransferase epsilon (AGPAT5)
4. Cytidine triphosphate + PA(a-13:0/a-17:0) => CDP-DG(a-13:0/a-17:0) + Pyrophosphate; catalyst: Phosphatidate cytidylyltransferase 2 (CDS2); EC 2.7.7.41
5. CDP-DG(a-13:0/a-17:0) + Glycerol 3-phosphate => Cytidine monophosphate + PGP(a-13:0/a-17:0); catalyst: CDP-diacylglycerol--glycerol-3-phosphate 3-phosphatidyltransferase, mitochondrial (PGS1); EC 2.7.8.5
6. Water + PGP(a-13:0/a-17:0) => PG(a-13:0/a-17:0) + Phosphate; catalyst: Phosphatidylglycerophosphatase and protein-tyrosine phosphatase 1 (PTPMT1)
7. PG(a-13:0/a-17:0) + CDP-DG(a-17:0/i-20:0) => Cytidine monophosphate + CL(a-13:0/a-17:0/a-17:0/i-20:0); catalyst: Cardiolipin synthase (CRLS1)

## Linked pathways
Glycolysis via Dihydroxyacetone phosphate

## References
PMID 16678169, PMID 21173190, PMID 22409430, PMID 18238778, PMID 16460752, PMID 24549054, PMID 7772607, PMID 14702039, PMID 17974005